AGORA 1.03 Odoribacter laneus YIT 12061, a genome-scale metabolic model of Odoribacter laneus YIT 12061: subsystems with one or two reactions

- 4-hydroxybenzoate + H+ ⇌ CO2 + Phenol in the cytosol. 4 hydroxybenzoate carboxy lyase phenol forming, encoded by g.27487.CDS.1928.
- 4-nitrophenyl phosphate(2-) + H2O → H+ + phosphate + 4-Hydroxynitrobenzene, p-Nitrophenol in the cytosol. 4-Nitrophenyl phosphate phosphohydrolase, encoded by g.27487.CDS.2247 or g.27487.CDS.318 or g.27487.CDS.1696.
Subsystem: Aminobenzoate degradation

- L-cysteinylglycine + H2O → L-cysteine + Glycine in the cytosol. Alanyl Aminopeptidase (Cys-Gly) (EC 3.4.11.1, 3.4.11.2, 3.4.11.23), encoded by (g.27487.CDS.2997 or g.27487.CDS.2151) or g.27487.CDS.2441 or (g.27487.CDS.222 or g.27487.CDS.1118).
- 5-oxoprolinate + ATP + 2 H2O → ADP + L-glutamate(1-) + H+ + phosphate in the cytosol. 5-Oxoproline Amidohydrolase (ATP-Hydrolysing) (Ir), encoded by g.27487.CDS.2900.
Subsystem: Glutathione metabolism

- 2-Carboxy-2,5-dihydro-5-oxofuran-2-acetate + H+ → 5-Oxo-4,5-dihydrofuran-2-acetate + CO2 in the cytosol. 4-carboxymuconolactone decarboxylase (EC 4.1.1.44), encoded by g.27487.CDS.832.
Subsystem: Benzoate degradation

- CoM-S-S-CoB + Dihydromethanophenazine ⇌ Coenzyme B + Coenzyme M + Methanophenazine in the cytosol. Coenzyme B:coenzyme M:methanophenazine oxidoreductase, encoded by g.27487.CDS.545.
Subsystem: Methane metabolism

- dTTP + D-Glucose 1-phosphate + H+ → dTDP-glucose(2-) + Diphosphate in the cytosol. Glucose-1-Phosphate Thymidylyltransferase (EC 2.7.7.24), encoded by g.27487.CDS.366 or g.27487.CDS.3274 or g.27487.CDS.3091.
- dTDP-glucose(2-) → dTDP-4-dehydro-6-deoxy-alpha-D-glucose(2-) + H2O in the cytosol. DTDPglucose 4, 6-Dehydratase (EC 4.2.1.46), encoded by g.27487.CDS.3263 or g.27487.CDS.682 or g.27487.CDS.2096 or g.27487.CDS.3061.
Subsystem: Nucleotide sugar metabolism

- D-Galactarate → 5-Dehydro-4-deoxy-D-glucarate + H2O in the cytosol. galactarate dehydratase (EC 4.2.1.42), encoded by g.27487.CDS.2096 or g.27487.CDS.3061 or g.27487.CDS.3263 or g.27487.CDS.682.
Subsystem: Ascorbate and aldarate metabolism

- ATP + L-glutamate(1-) + tRNA (Glu) → AMP + L-Glutamyl-tRNA(Glu) + Diphosphate in the cytosol. Glutamyl-tRNA synthetase (EC 6.1.1, 6.1.1.17, 6.1.1.24), encoded by g.27487.CDS.2176.
Subsystem: tRNA Charging

- GTP + H2O → 7,8-dihydroneopterin 3-triphosphate(4-) + Formate + H+ in the cytosol. GTP Cyclohydrolase I (EC 3.5.4.16), encoded by 742817.3.peg.2088.
Subsystem: Tetrahydrobiopterin metabolism

- CO2 + H2O ⇌ H+ + Bicarbonate in the cytosol. Carboxylic Acid Dissociation, no gene assigned.
- H2O + triphosphate(5-) → H+ + phosphate + Diphosphate in the cytosol. Inorganic Triphosphatase (EC 3.6.1.25), no gene assigned.
Subsystem: Miscellaneous

- Isopentenyl diphosphate ⇌ Dimethylallyl diphosphate in the cytosol. Isopentenyl-Diphosphate D-Isomerase (EC 5.3.3.2), encoded by g.27487.CDS.980 or g.27487.CDS.3225.
- ATP + (R)-mevalonate → (R)-5-phosphonatomevalonate(3-) + ADP + H+ in the cytosol. Mevalonate Kinase (ATP) Cytosol, encoded by g.27487.CDS.1531.
Subsystem: Squalene and cholesterol synthesis

- GT1b + H2O → N-acetylneuraminate + GD1b in the cytosol. Sialidase, Cytosol (Neu2), encoded by g.27487.CDS.1613.
Subsystem: O-Glycan degradation

- 2 H+ [cytosol] + Nitrate [cytosol] + Ubiquinol-8 [cytosol] → H2O [cytosol] + 2 H+ [extracellular space] + Nitrite [cytosol] + Ubiquinone-8 [cytosol]. Nitrate reductase (Ubiquinol-8), encoded by unknown genes and g.27487.CDS.463 and unknown gene.
Subsystem: Nitrogen metabolism

- H2O + Diphosphate → H+ + 2 phosphate in the cytosol. Inorganic Diphosphatase (EC 3.6.1.1), encoded by g.27487.CDS.2306.
Subsystem: Oxidative phosphorylation

- NADP+ + Protein dithiol ⇌ H+ + NADPH + Protein disulfide in the cytosol. NADPH protein-disulfide oxidoreductase, encoded by g.27487.CDS.426.
- H2O + Peptide-L-methionine + Oxidized thioredoxin ⇌ Peptide-L-methionine (R)-S-oxide + Reduced thioredoxin in the cytosol. Peptide-methionine thioredoxin-disulfide S-oxidoreductase, encoded by g.27487.CDS.3178 or g.27487.CDS.3179.
Subsystem: Others

- NAD+ + All-trans-Retinol ⇌ H+ + NADH + All-trans-Retinal in the cytosol. Retinol Dehydrogenase (All-Trans) (EC 1.1.1.1, 1.1.1.105), encoded by g.27487.CDS.109 or g.27487.CDS.224.
Subsystem: Vitamin A metabolism

- H2O + Sedoheptulose 1,7-bisphosphate → phosphate + Sedoheptulose 7-phosphate in the cytosol. Sedoheptulose 1,7-bisphosphate 1-phosphohydrolase, encoded by g.27487.CDS.1955 or g.27487.CDS.621.
Subsystem: Carbon fixation in photosynthetic organisms

- 2 H+ + 2 superoxide → Hydrogen peroxide + O2 in the cytosol. Superoxide Dismutase (EC 1.15.1.1), encoded by g.27487.CDS.1565 or g.27487.CDS.13.
- Hydrogen peroxide + Reduced thioredoxin → 2 H2O + Oxidized thioredoxin in the cytosol. hydrogen peroxide reductase (thioredoxin) (EC 1.11.1.15, 1.11.1.16), encoded by g.27487.CDS.82 or g.27487.CDS.916 or g.27487.CDS.1766 or g.27487.CDS.656 or g.27487.CDS.2601.
Subsystem: ROS detoxification

- 3beta-hydroxyandrost-5-en-17-one 3-sulfate(1-) + H2O → 3beta-hydroxyandrost-5-en-17-one + H+ + sulfate in the cytosol. Steryl-Sulfatase (EC 3.1.6.2), encoded by g.27487.CDS.1360.
Subsystem: Steroid metabolism

- H2O + L-tryptophan → Indole + Ammonium + pyruvate in the cytosol. Tryptophanase (L-tryptophan) irreversible, encoded by g.27487.CDS.567.
- 2-Oxoglutarate + L-tryptophan ⇌ L-glutamate(1-) + Indolepyruvate in the cytosol. tryptophan transaminase (EC 2.6.1.27), encoded by 742817.3.peg.1503 or 742817.3.peg.1817.
Subsystem: Tryptophan metabolism

- NAD+ + 5beta-cholestane-3alpha,7alpha,26-triol ⇌ H+ + NADH + 3alpha,7alpha-dihydroxy-5beta-cholestan-26-al in the cytosol. Alcohol Dehydrogenase Bile Acid Biosynthesis, encoded by g.27487.CDS.224 or g.27487.CDS.109.
Subsystem: Bile acid synthesis